Citric Acid Cycle in Pseudomonas aeruginosa PAO1
Subsystem of Model Exported from COBRA Toolbox (medeirosfilho1/Integration-paeruginosa), a genome-scale metabolic model of Pseudomonas aeruginosa PAO1. It holds 8 reactions and 8 genes.
The model file names no subsystems; reactions are grouped by the subsystem or pathway that their identifiers have in BiGG, VMH, KEGG or MetaCyc, so a group may be only a fragment of its pathway.

1. ICDHy_f
   Isocitrate + NADP+ => 2-Oxoglutarate + CO2 + NADPH  (cytoplasm)
   Genes: icd [PA2623]

2. ICDHy_b
   2-Oxoglutarate + CO2 + NADPH => Isocitrate + NADP+  (cytoplasm)
   Genes: icd [PA2623]

3. Malate dehydrogenase, EC 1.1.1.299, 1.1.1.37
   L-Malate + NAD+ => H+ + NADH + Oxaloacetate  (cytoplasm)
   Genes: PA1252

4. Malate dehydrogenase, EC 1.1.1.299, 1.1.1.37
   H+ + NADH + Oxaloacetate => L-Malate + NAD+  (cytoplasm)
   Genes: PA1252

5. Succinate dehydrogenase, EC 1.3.5.1
   FAD + Succinate => FADH2 + Fumarate  (cytoplasm)
   Genes: sdhC [PA1581] and sdhD [PA1582] and sdhA [PA1583] and sdhB [PA1584]

6. Succinate dehydrogenase, EC 1.3.5.1
   FADH2 + Fumarate => FAD + Succinate  (cytoplasm)
   Genes: sdhC [PA1581] and sdhD [PA1582] and sdhA [PA1583] and sdhB [PA1584]

7. Succinyl-CoA synthetase (ADP-forming), EC 6.2.1.5
   ATP C10H12N5O13P3 + CoA + Succinate => ADP C10H12N5O10P2 + Phosphate + Succinyl-CoA  (cytoplasm)
   Genes: sucC [PA1588] and sucD [PA1589]

8. Succinyl-CoA synthetase (ADP-forming), EC 6.2.1.5
   ADP C10H12N5O10P2 + Phosphate + Succinyl-CoA => ATP C10H12N5O13P3 + CoA + Succinate  (cytoplasm)
   Genes: sucC [PA1588] and sucD [PA1589]

Genes: icd, PA1252, sdhC, sdhD, sdhA, sdhB, sucC, sucD